Pathway: 2-Oxocarboxylic acid metabolism - Enterobacteriaceae bacterium bta3-1
KEGG pathway ebb01210
Organism: Enterobacteriaceae bacterium bta3-1 (Prokaryotes > Bacteria > Enterobacteria > unclassified Enterobacteriaceae)
Derived from the reference map by orthology, which does not show that the pathway is active here.
Only part of this genome's gene assignments is listed here.
Class: Pathway map

Valine/isoleucine biosynthesis, pyruvate => valine / 2-oxobutanoate => isoleucine (module M00019, complete in this genome)
1. Pyruvate => (S)-2-Acetolactate. (S)-2-Acetolactate + CO2 <=> 2 Pyruvate (R00226, EC 2.2.1.6). Catalysed by acetolactate synthase I/II/III large subunit: F652_2589, F652_4150; acetolactate synthase I/III small subunit: F652_2588; acetolactate synthase II small subunit: F652_3537.
2. (S)-2-Acetolactate <=> 3-Hydroxy-3-methyl-2-oxobutanoic acid (R05071, EC 1.1.1.86). Catalysed by ketol-acid reductoisomerase: F652_3542.
3. 3-Hydroxy-3-methyl-2-oxobutanoic acid => (R)-2,3-Dihydroxy-3-methylbutanoate. (R)-2,3-Dihydroxy-3-methylbutanoate + NADP+ <=> 3-Hydroxy-3-methyl-2-oxobutanoic acid + NADPH + H+ (R04440, EC 1.1.1.86). Catalysed by ketol-acid reductoisomerase: F652_3542.
- Alternative to steps 2-3: (S)-2-Acetolactate => (R)-2,3-Dihydroxy-3-methylbutanoate. (R)-2,3-Dihydroxy-3-methylbutanoate + NADP+ <=> (S)-2-Acetolactate + NADPH + H+ (R04439, EC 1.1.1.86). Catalysed by ketol-acid reductoisomerase: F652_3542.
4. (R)-2,3-Dihydroxy-3-methylbutanoate => 3-Methyl-2-oxobutanoic acid. (R)-2,3-Dihydroxy-3-methylbutanoate <=> 3-Methyl-2-oxobutanoic acid + H2O (R04441, EC 4.2.1.9). Catalysed by dihydroxy-acid dehydratase: F652_2946.
5. 3-Methyl-2-oxobutanoic acid <=> L-Valine. L-Valine + 2-Oxoglutarate <=> 3-Methyl-2-oxobutanoic acid + L-Glutamate (R01214, EC 2.6.1.42). Catalysed by branched-chain amino acid aminotransferase: F652_3538.
6. New starting compound: 2-Oxobutanoate => (S)-2-Aceto-2-hydroxybutanoate. Pyruvate + 2-Oxobutanoate <=> (S)-2-Aceto-2-hydroxybutanoate + CO2 (R08648, EC 2.2.1.6). Catalysed by acetolactate synthase I/II/III large subunit: F652_2589, F652_4150; acetolactate synthase I/III small subunit: F652_2588; acetolactate synthase II small subunit: F652_3537.
7. (S)-2-Aceto-2-hydroxybutanoate <=> (R)-3-Hydroxy-3-methyl-2-oxopentanoate (R05069, EC 1.1.1.86). Catalysed by ketol-acid reductoisomerase: F652_3542.
8. (R)-3-Hydroxy-3-methyl-2-oxopentanoate => (R)-2,3-Dihydroxy-3-methylpentanoate. (R)-2,3-Dihydroxy-3-methylpentanoate + NADP+ <=> (R)-3-Hydroxy-3-methyl-2-oxopentanoate + NADPH + H+ (R05068, EC 1.1.1.86). Catalysed by ketol-acid reductoisomerase: F652_3542.
9. (R)-2,3-Dihydroxy-3-methylpentanoate => (S)-3-Methyl-2-oxopentanoic acid. (R)-2,3-Dihydroxy-3-methylpentanoate <=> (S)-3-Methyl-2-oxopentanoic acid + H2O (R05070, EC 4.2.1.9). Catalysed by dihydroxy-acid dehydratase: F652_2946.
10. (S)-3-Methyl-2-oxopentanoic acid <=> L-Isoleucine. L-Isoleucine + 2-Oxoglutarate <=> (S)-3-Methyl-2-oxopentanoic acid + L-Glutamate (R02199, EC 2.6.1.42). Catalysed by branched-chain amino acid aminotransferase: F652_3538.

Citrate cycle, first carbon oxidation, oxaloacetate => 2-oxoglutarate (module M00010, complete in this genome)
1. Oxaloacetate + Acetyl-CoA => Citrate. Citrate + CoA <=> Acetyl-CoA + H2O + Oxaloacetate (R00351, EC 2.3.3.1). Catalysed by citrate synthase: F652_382.
2. Citrate => Isocitrate. Citrate <=> cis-Aconitate + H2O (R01325, EC 4.2.1.3). Catalysed by aconitate hydratase: F652_1156; aconitate hydratase 2 / 2-methylisocitrate dehydratase: F652_2546. Then: Isocitrate <=> cis-Aconitate + H2O (R01900, EC 4.2.1.3). Catalysed by aconitate hydratase: F652_1156; aconitate hydratase 2 / 2-methylisocitrate dehydratase: F652_2546. Alternatively: Citrate <=> Isocitrate (R01324, EC 4.2.1.3). Catalysed by aconitate hydratase: F652_1156; aconitate hydratase 2 / 2-methylisocitrate dehydratase: F652_2546.
3. Isocitrate => 2-Oxoglutarate. Isocitrate + NADP+ <=> Oxalosuccinate + NADPH + H+ (R01899, EC 1.1.1.42). Catalysed by isocitrate dehydrogenase: F652_1099. Then: Oxalosuccinate <=> 2-Oxoglutarate + CO2 (R00268, EC 1.1.1.42). Catalysed by isocitrate dehydrogenase: F652_1099. Alternatively: Isocitrate + NADP+ <=> 2-Oxoglutarate + CO2 + NADPH + H+ (R00267, EC 1.1.1.42). Catalysed by isocitrate dehydrogenase: F652_1099.

Ornithine biosynthesis, glutamate => ornithine (module M00028, complete in this genome)
1. L-Glutamate => N-Acetyl-L-glutamate. Acetyl-CoA + L-Glutamate <=> CoA + N-Acetyl-L-glutamate (R00259, EC 2.3.1.1). Catalysed by amino-acid N-acetyltransferase: F652_2501.
2. N-Acetyl-L-glutamate => N-Acetyl-L-glutamate 5-phosphate. ATP + N-Acetyl-L-glutamate <=> ADP + N-Acetyl-L-glutamate 5-phosphate (R02649, EC 2.7.2.8). Catalysed by acetylglutamate kinase: F652_3521.
3. N-Acetyl-L-glutamate 5-phosphate => N-Acetyl-L-glutamate 5-semialdehyde. N-Acetyl-L-glutamate 5-semialdehyde + Orthophosphate + NADP+ <=> N-Acetyl-L-glutamate 5-phosphate + NADPH + H+ (R03443, EC 1.2.1.38). Catalysed by N-acetyl-gamma-glutamyl-phosphate reductase: F652_3520.
4. N-Acetyl-L-glutamate 5-semialdehyde => N-Acetylornithine. N-Acetylornithine + 2-Oxoglutarate <=> N-Acetyl-L-glutamate 5-semialdehyde + L-Glutamate (R02283, EC 2.6.1.11). Catalysed by acetylornithine/N-succinyldiaminopimelate aminotransferase: F652_3067.
5. N-Acetylornithine => L-Ornithine. N-Acetylornithine + H2O <=> Acetate + L-Ornithine (R00669, EC 3.5.1.16). Catalysed by acetylornithine deacetylase: F652_3519.

Leucine biosynthesis, 2-oxoisovalerate => 2-oxoisocaproate (module M00432, complete in this genome)
1. 3-Methyl-2-oxobutanoic acid + Acetyl-CoA => alpha-Isopropylmalate. alpha-Isopropylmalate + CoA <=> Acetyl-CoA + 3-Methyl-2-oxobutanoic acid + H2O (R01213, EC 2.3.3.13). Catalysed by 2-isopropylmalate synthase: F652_2592.
2. alpha-Isopropylmalate => (2R,3S)-3-Isopropylmalate. alpha-Isopropylmalate <=> 2-Isopropylmaleate + H2O (R03968, EC 4.2.1.33). Catalysed by 3-isopropylmalate/(R)-2-methylmalate dehydratase large subunit: F652_2594; 3-isopropylmalate/(R)-2-methylmalate dehydratase small subunit: F652_2595. Then: (2R,3S)-3-Isopropylmalate <=> 2-Isopropylmaleate + H2O (R04001, EC 4.2.1.33). Catalysed by 3-isopropylmalate/(R)-2-methylmalate dehydratase large subunit: F652_2594; 3-isopropylmalate/(R)-2-methylmalate dehydratase small subunit: F652_2595.
3. (2R,3S)-3-Isopropylmalate => 4-Methyl-2-oxopentanoate. (2R,3S)-3-Isopropylmalate + NAD+ <=> (2S)-2-Isopropyl-3-oxosuccinate + NADH + H+ (R04426, EC 1.1.1.85). Catalysed by 3-isopropylmalate dehydrogenase: F652_2593. Then: 4-Methyl-2-oxopentanoate + CO2 <=> (2S)-2-Isopropyl-3-oxosuccinate (R01652). Non-enzymatic.

Pyruvate oxidation, pyruvate => acetyl-CoA (module M00307, complete in this genome)
1. Pyruvate + Thiamin diphosphate => 2-(alpha-Hydroxyethyl)thiamine diphosphate. Pyruvate + Thiamin diphosphate <=> 2-(alpha-Hydroxyethyl)thiamine diphosphate + CO2 (R00014, EC 1.2.4.1, 2.2.1.6). Catalysed by pyruvate dehydrogenase E1 component: F652_2550; acetolactate synthase I/II/III large subunit: F652_2589, F652_4150; acetolactate synthase I/III small subunit: F652_2588; acetolactate synthase II small subunit: F652_3537.
2. 2-(alpha-Hydroxyethyl)thiamine diphosphate + Enzyme N6-(lipoyl)lysine <=> [Dihydrolipoyllysine-residue acetyltransferase] S-acetyldihydrolipoyllysine + Thiamin diphosphate (R03270, EC 1.2.4.1). Catalysed by pyruvate dehydrogenase E1 component: F652_2550.
3. [Dihydrolipoyllysine-residue acetyltransferase] S-acetyldihydrolipoyllysine => Acetyl-CoA + Enzyme N6-(dihydrolipoyl)lysine. Acetyl-CoA + Enzyme N6-(dihydrolipoyl)lysine <=> CoA + [Dihydrolipoyllysine-residue acetyltransferase] S-acetyldihydrolipoyllysine (R02569, EC 2.3.1.12). Catalysed by pyruvate dehydrogenase E2 component (dihydrolipoyllysine-residue acetyltransferase): F652_2549.
- Alternative to steps 1-3: Pyruvate => Acetyl-CoA. Pyruvate + CoA + NAD+ <=> Acetyl-CoA + CO2 + NADH + H+ (R00209, EC 1.2.1.104). Catalysed by pyruvate dehydrogenase E1 component: F652_2550; dihydrolipoyl dehydrogenase: F652_2548, F652_3524; pyruvate dehydrogenase E2 component (dihydrolipoyllysine-residue acetyltransferase): F652_2549. Alternatively: 2 Reduced ferredoxin + Acetyl-CoA + CO2 + 2 H+ <=> 2 Oxidized ferredoxin + Pyruvate + CoA (R01196, EC 1.2.7.1). Catalysed by pyruvate-ferredoxin/flavodoxin oxidoreductase: F652_1237. Alternatively: Pyruvate + CoA + Oxidized flavodoxin <=> Acetyl-CoA + CO2 + Reduced flavodoxin (R10866, EC 1.2.8.1). Catalysed by pyruvate-ferredoxin/flavodoxin oxidoreductase: F652_1237.
4. Enzyme N6-(dihydrolipoyl)lysine => Enzyme N6-(lipoyl)lysine. Enzyme N6-(dihydrolipoyl)lysine + NAD+ <=> Enzyme N6-(lipoyl)lysine + NADH + H+ (R07618, EC 1.8.1.4). Catalysed by dihydrolipoyl dehydrogenase: F652_2548, F652_3524.

Ectoine biosynthesis, aspartate => ectoine (module M00033, partly present)
1. L-Aspartate => 4-Phospho-L-aspartate. ATP + L-Aspartate <=> ADP + 4-Phospho-L-aspartate (R00480, EC 2.7.2.4). Catalysed by aspartate kinase: F652_3694.
2. 4-Phospho-L-aspartate => L-Aspartate 4-semialdehyde. L-Aspartate 4-semialdehyde + Orthophosphate + NADP+ <=> 4-Phospho-L-aspartate + NADPH + H+ (R02291, EC 1.2.1.11). Catalysed by aspartate-semialdehyde dehydrogenase: F652_3126.
3. L-Aspartate 4-semialdehyde => L-2,4-Diaminobutanoate. L-Glutamate + L-Aspartate 4-semialdehyde <=> 2-Oxoglutarate + L-2,4-Diaminobutanoate (R06977, EC 2.6.1.76). Catalysed by diaminobutyrate-2-oxoglutarate transaminase: F652_4121.
4. L-2,4-Diaminobutanoate => N(gamma)-Acetyldiaminobutyrate. Reaction R06978.
5. N(gamma)-Acetyldiaminobutyrate => Ectoine. Reaction R06979.

Isoleucine biosynthesis, pyruvate => 2-oxobutanoate (module M00535, partly present)
1. Pyruvate => (R)-2-Methylmalate. Reaction R07399.
2. (R)-2-Methylmalate => 2-Methylmaleate. (R)-2-Methylmalate <=> 2-Methylmaleate + H2O (R03896, EC 4.2.1.35). Catalysed by 3-isopropylmalate/(R)-2-methylmalate dehydratase large subunit: F652_2594; 3-isopropylmalate/(R)-2-methylmalate dehydratase small subunit: F652_2595.
3. 2-Methylmaleate => D-erythro-3-Methylmalate. 2-Methylmaleate + H2O <=> D-erythro-3-Methylmalate (R03898, EC 4.2.1.35). Catalysed by 3-isopropylmalate/(R)-2-methylmalate dehydratase large subunit: F652_2594; 3-isopropylmalate/(R)-2-methylmalate dehydratase small subunit: F652_2595.
4. D-erythro-3-Methylmalate => 2-Oxobutanoate. 2-Oxobutanoate + CO2 + NADH + H+ <=> D-erythro-3-Methylmalate + NAD+ (R00994, EC 1.1.1.85). Catalysed by 3-isopropylmalate dehydrogenase: F652_2593.

Further reactions
- 2-Oxoglutarate <=> L-Glutamate. L-Alanine + 2-Oxoglutarate <=> Pyruvate + L-Glutamate (R00258, EC 2.6.1.2). Catalysed by alanine-synthesizing transaminase: F652_1922.
- Links 2-Oxoglutarate + L-Phenylalanine and L-Glutamate + Phenylpyruvate. L-Phenylalanine + 2-Oxoglutarate <=> Phenylpyruvate + L-Glutamate (R00694, EC 2.6.1.1). Catalysed by aspartate aminotransferase: F652_723.
- Links 2-Oxoglutarate + L-Tyrosine and L-Glutamate + 3-(4-Hydroxyphenyl)pyruvate. L-Tyrosine + 2-Oxoglutarate <=> 3-(4-Hydroxyphenyl)pyruvate + L-Glutamate (R00734, EC 2.6.1.1). Catalysed by aspartate aminotransferase: F652_723.
- 2-Oxoglutarate => Succinyl-CoA. 2-Oxoglutarate + CoA + NAD+ <=> Succinyl-CoA + CO2 + NADH + H+ (R08549, EC 1.2.1.105). Catalysed by 2-oxoglutarate dehydrogenase E1 component: F652_387; dihydrolipoyl dehydrogenase: F652_2548, F652_3524; 2-oxoglutarate dehydrogenase E2 component (dihydrolipoamide succinyltransferase): F652_388.
- 2-Oxoadipate => Glutaryl-CoA. 2-Oxoadipate + CoA + NAD+ <=> Glutaryl-CoA + CO2 + NADH + H+ (R01933, EC 1.2.1.-). Catalysed by dihydrolipoyl dehydrogenase: F652_2548, F652_3524; 2-oxoglutarate dehydrogenase E2 component (dihydrolipoamide succinyltransferase): F652_388.
- (S)-2-Acetolactate => (R)-Acetoin. (S)-2-Acetolactate <=> (R)-Acetoin + CO2 (R02948, EC 4.1.1.5). Catalysed by acetolactate decarboxylase: F652_4149.
- 3-Methyl-2-oxobutanoic acid => 2-Methylpropanoyl-CoA. 3-Methyl-2-oxobutanoic acid + CoA + NAD+ <=> 2-Methylpropanoyl-CoA + CO2 + NADH + H+ (R01210, EC 1.2.1.25). Catalysed by dihydrolipoyl dehydrogenase: F652_2548, F652_3524.
- 2-Oxobutanoate <=> (S)-2-Aminobutanoate. (S)-2-Aminobutanoate + 2-Oxoglutarate <=> 2-Oxobutanoate + L-Glutamate (R10991, EC 2.6.1.42). Catalysed by branched-chain amino acid aminotransferase: F652_3538.
- (S)-3-Methyl-2-oxopentanoic acid => (S)-2-Methylbutanoyl-CoA. (S)-3-Methyl-2-oxopentanoic acid + CoA + NAD+ <=> (S)-2-Methylbutanoyl-CoA + CO2 + NADH + H+ (R03171, EC 1.2.1.25). Catalysed by dihydrolipoyl dehydrogenase: F652_2548, F652_3524.
- Oxaloacetate <=> L-Aspartate. L-Aspartate + 2-Oxoglutarate <=> Oxaloacetate + L-Glutamate (R00355, EC 2.6.1.1). Catalysed by aspartate aminotransferase: F652_723.
- alpha-Isopropylmalate => (2R,3S)-3-Isopropylmalate. (2R,3S)-3-Isopropylmalate <=> alpha-Isopropylmalate (R10170, EC 4.2.1.33). Catalysed by 3-isopropylmalate/(R)-2-methylmalate dehydratase large subunit: F652_2594; 3-isopropylmalate/(R)-2-methylmalate dehydratase small subunit: F652_2595.
- (2R,3S)-3-Isopropylmalate => 4-Methyl-2-oxopentanoate. (2R,3S)-3-Isopropylmalate + NAD+ <=> 4-Methyl-2-oxopentanoate + CO2 + NADH + H+ (R10052, EC 1.1.1.85). Catalysed by 3-isopropylmalate dehydrogenase: F652_2593.
- 4-Methyl-2-oxopentanoate <=> L-Leucine. L-Leucine + 2-Oxoglutarate <=> 4-Methyl-2-oxopentanoate + L-Glutamate (R01090, EC 2.6.1.42). Catalysed by branched-chain amino acid aminotransferase: F652_3538.
- 4-Methyl-2-oxopentanoate => 3-Methylbutanoyl-CoA. 4-Methyl-2-oxopentanoate + CoA + NAD+ <=> 3-Methylbutanoyl-CoA + CO2 + NADH + H+ (R01651, EC 1.2.1.25). Catalysed by dihydrolipoyl dehydrogenase: F652_2548, F652_3524.
- 2-(2'-Methylthio)ethylmalic acid <=> 3-(2'-Methylthio)ethylmalic acid (R08620, EC 4.2.1.170). Catalysed by 3-isopropylmalate/(R)-2-methylmalate dehydratase large subunit: F652_2594.
- Links 2-Oxo-5-methylthiopentanoic acid and Homomethionine. 2-Oxo-5-methylthiopentanoic acid + L-Amino acid <=> Homomethionine + 2-Oxo acid (R08622, EC 2.6.1.-). Catalysed by branched-chain amino acid aminotransferase: F652_3538.
- 2-(3'-Methylthio)propylmalic acid <=> 3-(3'-Methylthio)propylmalic acid (R08624, EC 4.2.1.170). Catalysed by 3-isopropylmalate/(R)-2-methylmalate dehydratase large subunit: F652_2594.
- Links 2-Oxo-6-methylthiohexanoic acid and Dihomomethionine. 2-Oxo-6-methylthiohexanoic acid + L-Amino acid <=> Dihomomethionine + 2-Oxo acid (R08626, EC 2.6.1.-). Catalysed by branched-chain amino acid aminotransferase: F652_3538.
- 2-(4'-Methylthio)butylmalic acid <=> 3-(4'-Methylthio)butylmalic acid (R08628, EC 4.2.1.170). Catalysed by 3-isopropylmalate/(R)-2-methylmalate dehydratase large subunit: F652_2594.
- 2-(5'-Methylthio)pentylmalic acid <=> 3-(5'-Methylthio)pentylmalic acid (R08634, EC 4.2.1.170). Catalysed by 3-isopropylmalate/(R)-2-methylmalate dehydratase large subunit: F652_2594.
- 2-(6'-Methylthio)hexylmalic acid <=> 3-(6'-Methylthio)hexylmalic acid (R08641, EC 4.2.1.170). Catalysed by 3-isopropylmalate/(R)-2-methylmalate dehydratase large subunit: F652_2594.
- 2-(7'-Methylthio)heptylmalic acid <=> 3-(7'-Methylthio)heptylmalic acid (R08645, EC 4.2.1.170). Catalysed by 3-isopropylmalate/(R)-2-methylmalate dehydratase large subunit: F652_2594.

Modules complete in this genome
- Valine/isoleucine biosynthesis, pyruvate => valine / 2-oxobutanoate => isoleucine (M00019)
- Ornithine biosynthesis, glutamate => ornithine (M00028)
- Citrate cycle, first carbon oxidation, oxaloacetate => 2-oxoglutarate (M00010)
- Citrate cycle, second carbon oxidation, 2-oxoglutarate => oxaloacetate (M00011)
- Leucine biosynthesis, 2-oxoisovalerate => 2-oxoisocaproate (M00432)
- Pyruvate oxidation, pyruvate => acetyl-CoA (M00307)
